Pathway: Purine metabolism - Chlamydia trachomatis D-LC
KEGG pathway ctf00230
Organism: Chlamydia trachomatis D-LC (Prokaryotes > Bacteria > Chlamydiota > Chlamydia)
Projected from a reference pathway through KEGG orthologs, so not all of it need apply to this organism.
Class: Metabolism > Nucleotide metabolism

## Deoxyribonucleotide biosynthesis, ADP/GDP/CDP/UDP => dATP/dGTP/dCTP/dUTP (module M00053, complete in this genome)
(1) ADP => dADP. dADP + Thioredoxin disulfide + H2O <=> Thioredoxin + ADP (R02017, EC 1.17.4.1). Catalysed by ribonucleoside-diphosphate reductase alpha chain: nrdA (CTDLC_0827); ribonucleoside-diphosphate reductase beta chain: nrdB (CTDLC_0828).
(2) dADP <=> dATP. ATP + dADP <=> ADP + dATP (R01137, EC 2.7.4.6). Catalysed by nucleoside-diphosphate kinase: ndk (CTDLC_0500).
(3) New starting compound: GDP => dGDP. dGDP + Thioredoxin disulfide + H2O <=> GDP + Thioredoxin (R02019, EC 1.17.4.1). Catalysed by ribonucleoside-diphosphate reductase alpha chain: nrdA; ribonucleoside-diphosphate reductase beta chain: nrdB.
(4) dGDP <=> dGTP. ATP + dGDP <=> ADP + dGTP (R01857, EC 2.7.4.6). Catalysed by nucleoside-diphosphate kinase: ndk.
(5) New starting compound: CDP => dCDP. dCDP + Thioredoxin disulfide + H2O <=> Thioredoxin + CDP (R02024, EC 1.17.4.1). Catalysed by ribonucleoside-diphosphate reductase alpha chain: nrdA; ribonucleoside-diphosphate reductase beta chain: nrdB.
(6) dCDP => dCTP. ATP + dCDP <=> ADP + dCTP (R02326, EC 2.7.4.6). Catalysed by nucleoside-diphosphate kinase: ndk.
(7) New starting compound: UDP => dUDP. dUDP + Thioredoxin disulfide + H2O <=> Thioredoxin + UDP (R02018, EC 1.17.4.1). Catalysed by ribonucleoside-diphosphate reductase alpha chain: nrdA; ribonucleoside-diphosphate reductase beta chain: nrdB.
(8) dUDP => dUTP. ATP + dUDP <=> ADP + dUTP (R02331, EC 2.7.4.6). Catalysed by nucleoside-diphosphate kinase: ndk.

## Adenine ribonucleotide degradation, AMP => Urate (module M00958, partly present)
(1) AMP => IMP. Reaction R00181. No gene is listed for this step.
(2) IMP => Inosine. IMP + H2O <=> Inosine + Orthophosphate (R01126, EC 3.1.3.5). Catalysed by 5'/3'-nucleotidase: surE (CTDLC_0218).
(3) From the substrate of step 1: AMP => Adenosine. AMP + H2O <=> Adenosine + Orthophosphate (R00183, EC 3.1.3.5). Catalysed by 5'/3'-nucleotidase: surE.
(4) Adenosine => Inosine. Adenosine + H2O <=> Inosine + Ammonia (R01560, EC 3.5.4.4). Catalysed by purine-nucleoside/S-methyl-5'-thioadenosine phosphorylase / adenosine deaminase: yfiH (CTDLC_0056).
(5) Inosine <=> Hypoxanthine. Inosine + Orthophosphate <=> Hypoxanthine + alpha-D-Ribose 1-phosphate (R01863, EC 2.4.2.1). Catalysed by purine-nucleoside/S-methyl-5'-thioadenosine phosphorylase / adenosine deaminase: yfiH.
(6) Hypoxanthine => Xanthine. Reaction R01768 or R01769. No gene is listed for this step.
(7) Xanthine => Urate. Reaction R02103 or R02107. No gene is listed for this step.

## Adenine ribonucleotide biosynthesis, IMP => ADP,ATP (module M00049, partly present)
(1) IMP => N6-(1,2-Dicarboxyethyl)-AMP. Reaction R01135. No gene is listed for this step.
(2) N6-(1,2-Dicarboxyethyl)-AMP => AMP. Reaction R01083. No gene is listed for this step.
(3) AMP <=> ADP. ATP + AMP <=> 2 ADP (R00127, EC 2.7.4.3). Catalysed by adenylate kinase: adk (CTDLC_0128).
(4) ADP <=> ATP. ATP + NDP <=> ADP + Nucleoside triphosphate (R00331, EC 2.7.4.6). Catalysed by nucleoside-diphosphate kinase: ndk.

## Guanine ribonucleotide biosynthesis, IMP => GDP,GTP (module M00050, partly present)
(1) IMP => Xanthosine 5'-phosphate. Reaction R01130. No gene is listed for this step.
(2) Xanthosine 5'-phosphate => GMP. Reaction R01230 or R01231. No gene is listed for this step.
(3) GMP <=> GDP. ATP + GMP <=> ADP + GDP (R00332, EC 2.7.4.8). Catalysed by guanylate kinase: gmk (CTDLC_0030).
(4) GDP <=> GTP. ATP + GDP <=> ADP + GTP (R00330, EC 2.7.4.6). Catalysed by nucleoside-diphosphate kinase: ndk.

## Guanine ribonucleotide degradation, GMP => Urate (module M00959, partly present)
(1) GMP => Guanosine. GMP + H2O <=> Guanosine + Orthophosphate (R01227, EC 3.1.3.5). Catalysed by 5'/3'-nucleotidase: surE.
(2) Guanosine <=> Guanine. Guanosine + Orthophosphate <=> Guanine + alpha-D-Ribose 1-phosphate (R02147, EC 2.4.2.1). Catalysed by purine-nucleoside/S-methyl-5'-thioadenosine phosphorylase / adenosine deaminase: yfiH.
(3) Guanine => Xanthine. Reaction R01676. No gene is listed for this step.
(4) Xanthine => Urate. Reaction R02103 or R02107. No gene is listed for this step.

## Further reactions
- AMP => Adenine. AMP + H2O <=> Adenine + D-Ribose 5-phosphate (R00182, EC 3.2.2.4). Catalysed by AMP nucleosidase: amn (CTDLC_0751).
- dAMP <=> dADP. ATP + dAMP <=> ADP + dADP (R01547, EC 2.7.4.3). Catalysed by adenylate kinase: adk.
- dAMP <=> Deoxyadenosine. dAMP + H2O <=> Deoxyadenosine + Orthophosphate (R02088, EC 3.1.3.5). Catalysed by 5'/3'-nucleotidase: surE.
- Adenosine <=> Adenine. Adenosine + Orthophosphate <=> Adenine + alpha-D-Ribose 1-phosphate (R01561, EC 2.4.2.1). Catalysed by purine-nucleoside/S-methyl-5'-thioadenosine phosphorylase / adenosine deaminase: yfiH.
- Xanthosine 5'-phosphate => Xanthosine. Xanthosine 5'-phosphate + H2O <=> Xanthosine + Orthophosphate (R02719, EC 3.1.3.5). Catalysed by 5'/3'-nucleotidase: surE.
- dGTP => dGMP. dGTP + H2O <=> dGMP + Diphosphate (R01855, EC 3.6.1.-). Catalysed by XTP/dITP diphosphohydrolase: yggV (CTDLC_0606).
- dGMP <=> Deoxyguanosine. dGMP + H2O <=> Deoxyguanosine + Orthophosphate (R01968, EC 3.1.3.5). Catalysed by 5'/3'-nucleotidase: surE.
- dGMP <=> dGDP. ATP + dGMP <=> ADP + dGDP (R02090, EC 2.7.4.8). Catalysed by guanylate kinase: gmk.
- dZMP => dZDP. dZMP + ATP <=> dZDP + ADP (R12852, EC 2.7.4.8). Catalysed by guanylate kinase: gmk.
- dZDP => dZTP. dZDP + ATP <=> dZTP + ADP (R12853, EC 2.7.4.6). Catalysed by nucleoside-diphosphate kinase: ndk.
- IDP <=> ITP. ATP + IDP <=> ADP + ITP (R00722, EC 2.7.4.6). Catalysed by nucleoside-diphosphate kinase: ndk.
- ITP => IMP. ITP + H2O <=> IMP + Diphosphate (R00720, EC 3.6.1.66). Catalysed by XTP/dITP diphosphohydrolase: yggV.
- XTP => Xanthosine 5'-phosphate. XTP + H2O <=> Xanthosine 5'-phosphate + Diphosphate (R02720, EC 3.6.1.66). Catalysed by XTP/dITP diphosphohydrolase: yggV.
- dIDP <=> dITP. ATP + dIDP <=> ADP + dITP (R03530, EC 2.7.4.6). Catalysed by nucleoside-diphosphate kinase: ndk.
- dITP => 2'-Deoxyinosine 5'-phosphate. dITP + H2O <=> 2'-Deoxyinosine 5'-phosphate + Diphosphate (R03531, EC 3.6.1.66). Catalysed by XTP/dITP diphosphohydrolase: yggV.
- 3'-AMP => Adenosine. 3'-AMP + H2O <=> Adenosine + Orthophosphate (R01562, EC 3.1.3.6). Catalysed by 5'/3'-nucleotidase: surE.
- Guanosine 3'-phosphate => Guanosine. Guanosine 3'-phosphate + H2O <=> Guanosine + Orthophosphate (R02148, EC 3.1.3.6). Catalysed by 5'/3'-nucleotidase: surE.

## Compounds on the reference map, across all species
ATP; ADP; CO2; Ammonia; AMP; GDP; Glycine; DNA; GTP; RNA; Glyoxylate; 3'-Phosphoadenylyl sulfate; Adenosine 3',5'-bisphosphate; Sulfate; L-Glutamine; ITP; Urea; IDP; D-Ribose 5-phosphate; 5-Phospho-alpha-D-ribose 1-diphosphate; IMP; dATP; GMP; Adenine; Carbamoyl phosphate; dADP; Oxalate; Adenosine; Adenylyl sulfate; Guanine; Hypoxanthine; dGTP; HCO3-; Inosine; ADP-ribose; Deoxyguanosine; dAMP; dGDP; dGMP; Urate; Xanthine; Guanosine; Allantoate; Deoxyadenosine; 3',5'-Cyclic AMP; (S)-Ureidoglycolate; alpha-D-Ribose 1-phosphate; Xanthosine 5'-phosphate; XTP; Oxalureate; 3',5'-Cyclic GMP; Guanosine 3',5'-bis(diphosphate); P1,P4-Bis(5'-adenosyl)tetraphosphate; P1,P4-Bis(5'-guanosyl) tetraphosphate; dIDP; dITP; 3'-AMP; Oxamate; Xanthosine; (S)-Ureidoglycine; (R)(-)-Allantoin; (S)-Allantoin; 2',3'-Cyclic AMP; N-Formiminoglycine; 5-Phosphoribosylamine; Aminoimidazole ribotide; Adenosine tetraphosphate; Inosine 5'-tetraphosphate; N6-(1,2-Dicarboxyethyl)-AMP; 5'-Phosphoribosylglycinamide; 5-Amino-4-imidazolecarboxyamide; 5'-Phosphoribosyl-N-formylglycinamide; P1,P4-Bis(5'-xanthosyl) tetraphosphate; Guanosine 3'-diphosphate 5'-triphosphate; 2-(Formamido)-N1-(5'-phosphoribosyl)acetamidine; 1-(5'-Phosphoribosyl)-5-amino-4-imidazolecarboxamide; 1-(5'-Phosphoribosyl)-5-formamido-4-imidazolecarboxamide; 1-(5-Phospho-D-ribosyl)-5-amino-4-imidazolecarboxylate; 1-(5'-Phosphoribosyl)-5-amino-4-(N-succinocarboxamide)-imidazole; 5-Aminoimidazole; Deoxyinosine; Urate-3-ribonucleoside; 5-Ureido-4-imidazole carboxylate; 5-Amino-4-imidazole carboxylate; Acetyl adenylate; Guanosine 3'-phosphate; 2',3'-Cyclic GMP; Imidazolone; 2'-Deoxyinosine 5'-phosphate; P1,P3-Bis(5'-adenosyl) triphosphate; 5'-Benzoylphosphoadenosine; 5'-Butyrylphosphoinosine; 5-Hydroxyisourate; 5-Hydroxy-2-oxo-4-ureido-2,5-dihydro-1H-imidazole-5-carboxylate; 5-Carboxyamino-1-(5-phospho-D-ribosyl)imidazole; N6-Succino-2-amino-2'-deoxyadenylate; dZMP; dZDP; dZTP; 8-Hydroxyadenine; 2,8-Dihydroxyadenine

## Modules complete in this genome
- Deoxyribonucleotide biosynthesis, ADP/GDP/CDP/UDP => dATP/dGTP/dCTP/dUTP (M00053)

## Related pathways
- Pentose phosphate pathway; Alanine, aspartate and glutamate metabolism; Glycine, serine and threonine metabolism; Glyoxylate and dicarboxylate metabolism; Thiamine metabolism; Riboflavin metabolism; Folate biosynthesis
